results_no_weight_file (opencobra/cobratoolbox): colanic acid building blocks biosynthesis
Organism: Escherichia coli str. K-12 substr. MG1655
3 reactions.
The model file names no subsystems; reactions are grouped by the subsystem or pathway that their identifiers have in BiGG, VMH, KEGG or MetaCyc, so a group may be only a fragment of its pathway.

reaction | equation | compartment | EC | gene rule | PMID
R07059: rxn04865 | GDP-4-dehydro-6-deoxy-D-mannose ⇌ GDP-4-keto-6-L-deoxygalactose | cytosol | - | - | -
R07059_e: rxn04865 | GDP-4-dehydro-6-deoxy-D-mannose ⇌ GDP-4-keto-6-L-deoxygalactose | extracellular space | - | - | -
R07059_p: rxn04865 | GDP-4-dehydro-6-deoxy-D-mannose ⇌ GDP-4-keto-6-L-deoxygalactose | periplasm | - | - | -